Drug metabolism - cytochrome P450 in Lacticaseibacillus rhamnosus
Subsystem of Lactobacillus rhamnosus strain CLS17 (Tjmoutinho/Lactobacillus), a genome-scale metabolic model of Lacticaseibacillus rhamnosus. It holds 3 reactions and 3 genes.
The model file names no subsystems; reactions are grouped by the subsystem or pathway that their identifiers have in BiGG, VMH, KEGG or MetaCyc, so a group may be only a fragment of its pathway.

1. 4-hydroxy-5-phenyltetrahydro-1,3-oxazin-2-one:NAD+ oxidoreductase, EC 1.1.1.1
   NAD + 4-Hydroxy-5-phenyltetrahydro-1,3-oxazin-2-one <-> NADH + H+ + 5-Phenyl-1,3-oxazinane-2,4-dione  (cytosol)
   Genes: 47715__SBML_DOTYSBML_DOT__peg_._2214 or 47715__SBML_DOTYSBML_DOT__peg_._2930 or 47715__SBML_DOTYSBML_DOT__peg_._5

2. alcophosphamide:NAD+ oxidoreductase, EC 1.1.1.1
   NADH + H+ + Aldophosphamide <-> NAD + Alcophosphamide  (cytosol)
   Genes: 47715__SBML_DOTYSBML_DOT__peg_._2214 or 47715__SBML_DOTYSBML_DOT__peg_._2930 or 47715__SBML_DOTYSBML_DOT__peg_._5

3. 2-phenyl-1,3-propanediol monocarbamate:NAD+ oxidoreductase, EC 1.1.1.1
   NAD + 2-Phenyl-1,3-propanediol monocarbamate <-> NADH + H+ + 3-Carbamoyl-2-phenylpropionaldehyde  (cytosol)
   Genes: 47715__SBML_DOTYSBML_DOT__peg_._2214 or 47715__SBML_DOTYSBML_DOT__peg_._2930 or 47715__SBML_DOTYSBML_DOT__peg_._5

Genes: 47715__SBML_DOTYSBML_DOT__peg_._2214, 47715__SBML_DOTYSBML_DOT__peg_._2930, 47715__SBML_DOTYSBML_DOT__peg_._5